Latilactobacillus_sakei_ELA214064_testmultiplegenomes (TheMEMOLab/SalmonMicrobialGenomeAtlas_SMGA): Peptide metabolism
Organism: Latilactobacillus sakei
18 reactions and 1 gene.

- L-alanyl-L-aspartate + H2O ⇌ L-alanine + L-aspartate in the cytosol. Hydrolysis of L-alanyl-L-aspartate, encoded by Latilactobacillus_sakei_ELA214064__testmultiplegenomes.RAST.CDS.100.
- L-alanyl-L-glutamine + H2O ⇌ L-alanine + L-glutamine in the cytosol. Hydrolysis of L-alanyl-L-glutamine, encoded by Latilactobacillus_sakei_ELA214064__testmultiplegenomes.RAST.CDS.100.
- L-alanyl-L-glutamate + H2O ⇌ L-alanine + L-glutamate in the cytosol. Hydrolysis of L-alanyl-L-glutamate, encoded by Latilactobacillus_sakei_ELA214064__testmultiplegenomes.RAST.CDS.100.
- L-alanylglycine + H2O ⇌ L-alanine + Glycine in the cytosol. Hydrolysis of L-alanylglycine, encoded by Latilactobacillus_sakei_ELA214064__testmultiplegenomes.RAST.CDS.100.
- L-alanyl-L-histidine + H2O ⇌ L-alanine + L-histidine in the cytosol. Hydrolysis of L-alanyl-L-histidine, encoded by Latilactobacillus_sakei_ELA214064__testmultiplegenomes.RAST.CDS.100.
- L-alanyl-L-leucine + H2O ⇌ L-alanine + L-leucine in the cytosol. Hydrolysis of L-alanyl-L-leucine, encoded by Latilactobacillus_sakei_ELA214064__testmultiplegenomes.RAST.CDS.100.
- L-alanyl-L-threonine + H2O ⇌ L-alanine + L-threonine in the cytosol. Hydrolysis of L-alanyl-L-threonine, encoded by Latilactobacillus_sakei_ELA214064__testmultiplegenomes.RAST.CDS.100.
- H2O + L-methionyl-L-alanine ⇌ L-alanine + L-methionine in the cytosol. Hydrolysis of L-methionyl-L-alanine, encoded by Latilactobacillus_sakei_ELA214064__testmultiplegenomes.RAST.CDS.100.
- Glycyl-L-methionine + H2O ⇌ Glycine + L-methionine in the cytosol. Hydrolysis of Glycyl-L-methionine, encoded by Latilactobacillus_sakei_ELA214064__testmultiplegenomes.RAST.CDS.100.
- Glycyl-L-asparagine + H2O ⇌ L-asparagine + Glycine in the cytosol. Hydrolysis of Glycyl-L-asparagine, encoded by Latilactobacillus_sakei_ELA214064__testmultiplegenomes.RAST.CDS.100.
- Glycyl-L-aspartate + H2O ⇌ L-aspartate + Glycine in the cytosol. Hydrolysis of Glycyl-L-aspartate, encoded by Latilactobacillus_sakei_ELA214064__testmultiplegenomes.RAST.CDS.100.
- Glycyl-L-glutamine + H2O ⇌ L-glutamine + Glycine in the cytosol. Hydrolysis of Glycyl-L-glutamine, encoded by Latilactobacillus_sakei_ELA214064__testmultiplegenomes.RAST.CDS.100.
- Glycyl-L-glutamate + H2O ⇌ L-glutamate + Glycine in the cytosol. Hydrolysis of Glycyl-L-glutamate, encoded by Latilactobacillus_sakei_ELA214064__testmultiplegenomes.RAST.CDS.100.
- Glycylleucine + H2O ⇌ Glycine + L-leucine in the cytosol. Hydrolysis of Glycylleucine (EC 3.4.11.2), encoded by Latilactobacillus_sakei_ELA214064__testmultiplegenomes.RAST.CDS.100.
- Glycylphenylalanine + H2O ⇌ Glycine + L-phenylalanine in the cytosol. Hydrolysis of Glycylphenylalanine (EC 3.4.11.2, 3.4.13), encoded by Latilactobacillus_sakei_ELA214064__testmultiplegenomes.RAST.CDS.100.
- Glycylproline + H2O ⇌ Glycine + L-proline in the cytosol. Hydrolysis of Prolylglycine (EC 3.4.13.18), encoded by Latilactobacillus_sakei_ELA214064__testmultiplegenomes.RAST.CDS.100.
- Glycyl-L-tyrosine + H2O ⇌ Glycine + L-tyrosine in the cytosol. Hydrolysis of Glycyl-L-tyrosine, encoded by Latilactobacillus_sakei_ELA214064__testmultiplegenomes.RAST.CDS.100.
- Gly-Cys + H2O → L-cysteine + Glycine in the cytosol. Gly-Cys aminopeptidase, encoded by Latilactobacillus_sakei_ELA214064__testmultiplegenomes.RAST.CDS.100.